One subsystem of Path2Models BMID000000141492, a genome-scale metabolic model of Anaeromyxobacter sp. (strain K): 30 reactions and 46 genes.
The model assigns no subsystems; reactions are grouped by the KEGG pathway of their KEGG reaction, so a group may be only a fragment of its pathway. Arrows are two-way because the pipeline did not curate directions.

1. L-serine hydro-lyase [adding 1-C-(indol-3-yl)glycerol 3-phosphate; L-tryptophan and glyceraldehyde-3-phosphate-forming], EC 4.2.1.20
   H2O + D-glyceraldehyde 3-phosphate + L-tryptophan zwitterion <-> L-serine + (1S,2R)-1-C-(indol-3-yl)glycerol 3-phosphate(2-)  (intracellular)
   Genes: AnaeK_3805 or AnaeK_4173 or AnaeK_4174 or MetaCyc_GHB0_3861_MONOMER or MetaCyc_GHB0_4232_MONOMER or MetaCyc_GHB0_4233_MONOMER

2. (1S,2R)-1-C-(indol-3-yl)glycerol 3-phosphate D-glyceraldehyde-3-phosphate-lyase, EC 4.1.2.8, 4.2.1.20
   indole + D-glyceraldehyde 3-phosphate <-> (1S,2R)-1-C-(indol-3-yl)glycerol 3-phosphate(2-)  (intracellular)
   Genes: AnaeK_4174 or MetaCyc_GHB0_3861_MONOMER or MetaCyc_GHB0_4232_MONOMER or MetaCyc_GHB0_4233_MONOMER

3. 1-(2-Carboxyphenylamino)-1-deoxy-D-ribulose-5-phosphate carboxy-lyase(cyclizing), EC 4.1.1.48
   H(+) + 1-(2-carboxylatophenylamino)-1-deoxy-D-ribulose 5-phosphate(3-) <-> CO(2) + H2O + (1S,2R)-1-C-(indol-3-yl)glycerol 3-phosphate(2-)  (intracellular)
   Genes: AnaeK_4171 or MetaCyc_GHB0_4230_MONOMER

4. prephenate hydro-lyase (decarboxylating; phenylpyruvate-forming), EC 1.3.1.12, 4.2.1.51, 4.2.1.91
   H(+) + prephenate <-> CO(2) + H2O + keto-phenylpyruvate  (intracellular)
   Genes: AnaeK_2061 or MetaCyc_GHB0_2084_MONOMER

5. L-arogenate hydro-lyase (decarboxylating; L-phenylalanine-forming), EC 4.2.1.51, 4.2.1.91
   H(+) + L-arogenate(1-) <-> CO(2) + H2O + L-phenylalanine  (intracellular)
   Genes: AnaeK_2061

6. Prephenate:NAD+ oxidoreductase(decarboxylating), EC 1.3.1.12, 1.3.1.43, 1.3.1.52
   prephenate + NAD(+) <-> NADH(2-) + CO(2) + 3-(4-hydroxyphenyl)pyruvate  (intracellular)
   Genes: AnaeK_0194 or MetaCyc_GHB0_196_MONOMER

7. L-tyrosine:2-oxoglutarate aminotransferase, EC 2.6.1.1, 2.6.1.5, 2.6.1.57, 2.6.1.9
   2-oxoglutarate + L-tyrosine zwitterion <-> 3-(4-hydroxyphenyl)pyruvate + L-glutamate  (intracellular)
   Genes: AnaeK_0565 or AnaeK_1558 or AnaeK_2116 or AnaeK_4228

8. Prephenate:NADP+ oxidoreductase(decarboxylating), EC 1.3.1.13, 1.3.1.43
   CO(2) + 3-(4-hydroxyphenyl)pyruvate + NADPH <-> NADP(+) + prephenate  (intracellular)
   Genes: AnaeK_0194 or MetaCyc_GHB0_196_MONOMER

9. Shikimate:NADP+ 3-oxidoreductase, EC 1.1.1.25, 1.1.1.282
   H(+) + NADPH + 3-Dehydroshikimate <-> NADP(+) + shikimate  (intracellular)
   Genes: AnaeK_0196 or MetaCyc_GHB0_198_MONOMER

10. ATP:shikimate 3-phosphotransferase, EC 2.7.1.71
   H(+) + 3-phosphoshikimate + ADP <-> ATP + shikimate  (intracellular)
   Genes: AnaeK_0198 or MetaCyc_GHB0_200_MONOMER

11. Shikimate:pyrroloquinoline-quinone 3-oxidoreductase, EC 1.1.5.8, 1.1.99.25
   3-Dehydroshikimate + pyrroloquinoline quinol(3-) <-> pyrroloquinoline quinone + shikimate  (intracellular)
   Genes: AnaeK_0196

12. shikimate:NAD+ 3-oxidoreductase, EC 1.1.1.-, 1.1.1.25, 1.1.1.282
   H(+) + NADH(2-) + 3-Dehydroshikimate <-> shikimate + NAD(+)  (intracellular)
   Genes: AnaeK_0196

13. L-phenylalanine:NAD+ oxidoreductase (deaminating), EC 1.4.1.20, 1.4.1.9
   H2O + NAD(+) + L-phenylalanine <-> H(+) + NADH(2-) + NH4(+) + keto-phenylpyruvate  (intracellular)
   Genes: AnaeK_0565 or AnaeK_1558 or AnaeK_2116 or AnaeK_4228

14. chorismate pyruvate-lyase (amino-accepting; anthranilate-forming), EC 4.1.3.27
   H(+) + anthranilate + H2O + pyruvate <-> NH4(+) + chorismate(2-)  (intracellular)
   Genes: AnaeK_4168 or AnaeK_4169

15. 5-O-(1-Carboxyvinyl)-3-phosphoshikimate phosphate-lyase (chorismate-forming), EC 4.2.3.5
   chorismate(2-) + phosphate <-> 5-O-(1-carboxylatovinyl)-3-phosphonatoshikimate  (intracellular)
   Genes: AnaeK_0197 or MetaCyc_GHB0_199_MONOMER

16. Phosphoenolpyruvate:3-phosphoshikimate 5-O-(1-carboxyvinyl)-transferase, EC 2.5.1.19
   3-phosphoshikimate + phosphoenolpyruvate <-> 5-O-(1-carboxylatovinyl)-3-phosphonatoshikimate + phosphate  (intracellular)
   Genes: AnaeK_0195 or MetaCyc_GHB0_197_MONOMER

17. Chorismate pyruvate-lyase (amino-accepting), EC 4.1.3.27
   H(+) + anthranilate + pyruvate + L-glutamate <-> chorismate(2-) + L-glutamine zwitterion  (intracellular)
   Genes: AnaeK_4168 or AnaeK_4169 or MetaCyc_GHB0_4053_MONOMER or MetaCyc_GHB0_4227_MONOMER

18. Chorismate pyruvatemutase, EC 5.4.99.5
   chorismate(2-) <-> prephenate  (intracellular)
   Genes: AnaeK_0193 or MetaCyc_GHB0_195_MONOMER

19. L-Phenylalanine:oxygen oxidoreductase (deaminating), EC 1.4.3.2
   H2O + dioxygen + L-phenylalanine <-> NH4(+) + keto-phenylpyruvate + hydrogen peroxide  (intracellular)
   Genes: AnaeK_0565 or AnaeK_1558 or AnaeK_2116 or AnaeK_4228

20. L-Tyrosine:oxygen oxidoreductase (deaminating), EC 1.4.3.2
   H(+) + H2O + dioxygen + L-tyrosine zwitterion <-> H(+) + NH4(+) + 3-(4-hydroxyphenyl)pyruvate + hydrogen peroxide  (intracellular)
   Genes: AnaeK_0565 or AnaeK_1558 or AnaeK_2116 or AnaeK_4228

21. L-tyrosine:pyruvate aminotransferase, EC 2.6.1.58
   pyruvate + L-tyrosine zwitterion <-> 3-(4-hydroxyphenyl)pyruvate + L-alanine zwitterion  (intracellular)
   Genes: AnaeK_0565 or AnaeK_1558 or AnaeK_2116 or AnaeK_4228

22. L-phenylalanine:pyruvate aminotransferase, EC 2.6.1.58
   pyruvate + L-phenylalanine <-> keto-phenylpyruvate + L-alanine zwitterion  (intracellular)
   Genes: AnaeK_0565 or AnaeK_1558 or AnaeK_2116 or AnaeK_4228

23. L-Phenylalanine:2-oxoglutarate aminotransferase, EC 2.6.1.1, 2.6.1.24, 2.6.1.42, 2.6.1.5, 2.6.1.57, 2.6.1.58, 2.6.1.60, 2.6.1.7, 2.6.1.9
   2-oxoglutarate + L-phenylalanine <-> keto-phenylpyruvate + L-glutamate  (intracellular)
   Genes: AnaeK_4228 or AnaeK_0565 or AnaeK_1558 or AnaeK_2116 or MetaCyc_GHB0_567_MONOMER

24. L-Phenylalanine,tetrahydrobiopterin:oxygen oxidoreductase (4-hydroxylating), EC 1.14.16.1
   5,6,7,8-tetrahydrobiopterin + dioxygen + L-phenylalanine <-> H2O + D-erythro-7,8-dihydrobiopterin + L-tyrosine zwitterion  (intracellular)
   Genes: AnaeK_2895

25. L-serine hydro-lyase (adding indole; L-tryptophan-forming), EC 4.2.1.122, 4.2.1.20
   H2O + L-tryptophan zwitterion <-> indole + L-serine  (intracellular)
   Genes: AnaeK_3805 or AnaeK_4173 or AnaeK_4174 or MetaCyc_GHB0_3861_MONOMER or MetaCyc_GHB0_4232_MONOMER or MetaCyc_GHB0_4233_MONOMER

26. Phosphoenolpyruvate:D-erythrose-4-phosphate C-(1-carboxyvinyl)transferase (phosphate hydrolysing, 2-carboxy-2-oxoethyl-forming), EC 2.5.1.54, 4.1.2.15
   H2O + D-erythrose 4-phosphate(2-) + phosphoenolpyruvate <-> 7-phospho-2-dehydro-3-deoxy-D-arabino-heptonate + phosphate  (intracellular)
   Genes: AnaeK_1768 or AnaeK_3041 or AnaeK_4176 or MetaCyc_GHB0_4235_MONOMER or MetaCyc_GHB0_1787_MONOMER or MetaCyc_GHB0_3084_MONOMER

27. 2-Dehydro-3-deoxy-D-arabino-heptonate 7-phosphate phosphate-lyase (cyclyzing), EC 4.2.3.4, 4.6.1.3
   (-)-3-dehydroquinate + phosphate <-> 7-phospho-2-dehydro-3-deoxy-D-arabino-heptonate  (intracellular)
   Genes: AnaeK_0199 or MetaCyc_GHB0_201_MONOMER

28. N-(5-Phospho-D-ribosyl)anthranilate:pyrophosphate phosphoribosyl-transferase, EC 2.4.2.18
   anthranilate + 5-phosphoribosyl diphosphate <-> diphosphate(3-) + N-(5-phosphonato-beta-D-ribosyl)anthranilate  (intracellular)
   Genes: AnaeK_4170 or MetaCyc_GHB0_4229_MONOMER

29. N-(5-Phospho-beta-D-ribosyl)anthranilate ketol-isomerase, EC 5.3.1.24
   N-(5-phosphonato-beta-D-ribosyl)anthranilate <-> 1-(2-carboxylatophenylamino)-1-deoxy-D-ribulose 5-phosphate(3-)  (intracellular)
   Genes: AnaeK_4172 or MetaCyc_GHB0_4231_MONOMER

30. 3-Dehydroquinate hydro-lyase, EC 4.2.1.10
   H2O + 3-Dehydroshikimate <-> (-)-3-dehydroquinate  (intracellular)
   Genes: AnaeK_0200 or MetaCyc_GHB0_202_MONOMER

Subsystem: Phenylalanine, tyrosine and tryptophan biosynthesis